De Novo Triacylglycerol Biosynthesis TG(10:0/a-15:0/a-25:0) (SMP0108790, PW109833)

Organism: Bos taurus
Category: Metabolic
Propagated by homology from PW032866

Summary
A triglyceride (TG, triacylglycerol, TAG, or triacylglyceride) is an ester derived from glycerol and three fatty acids. Triglycerides are the main constituents of body fat in humans and other animals, as well as vegetable fat. They are also present in the blood to enable the bidirectional transference of adipose fat and blood glucose from the liver, and are a major component of human skin oils (Wikipedia). De novo biosynthesis of triglycerides is also known as the phosphatidic acid pathway, and it is mainly associated with the liver and adipose tissue. All membrane-localized enzymes are coloured dark green in the image. First, dihydroxyacetone phosphate (or glycerone phosphate) from glycolysis is used by the cytosolic enzyme glycerol-3-phosphate dehydrogenase [NAD(+)] to synthesize sn-glycerol 3-phosphate. Second, the mitochondrial outer membrane enzyme glycerol-3-phosphate acyltransferase esterifies an acyl-group to the sn-1 position of sn-glycerol 3-phosphate to form 1-acyl-sn-glycerol 3-phosphate (lysophosphatidic acid or LPA). The next three steps are localized to the endoplasmic reticulum membrane. The enzyme 1-acyl-sn-glycerol-3-phosphate acyltransferase converts LPA into phosphatidic acid (1,2-diacyl-sn-glycerol 3-phosphate) by esterifying an acyl-group to the sn-2 position of the glycerol backbone. Next, magnesium-dependent phosphatidate phosphatase catalyzes the conversion of phosphatidic acid into diacylglycerol. Last, the enzyme diacylglycerol O-acyltransferase synthesizes triacylglycerol from diacylglycerol and a fatty acyl-CoA.

Proteins
Glycerol-3-phosphate dehydrogenase [NAD(+)], cytoplasmic (GPD1, Q5EA88); Dihydroxyacetone phosphate acyltransferase (GNPAT, A4IF87); Lipin 1 (LPIN1, E1BPE8); Diacylglycerol O-acyltransferase 1 (DGAT1, Q8MK44); 1-acyl-sn-glycerol-3-phosphate acyltransferase alpha (AGPAT1, Q95JH2)

Metabolites
Anteisopentacosanoyl-CoA; Anteisopentadecanoyl-CoA; Coenzyme A; DG(10:0/a-15:0/0:0); Decanoyl-CoA; Dihydroxyacetone phosphate; Glycerol 3-phosphate; Hydrogen Ion; LPA(10:0/0:0); NAD; NADH; PA(10:0/a-15:0); Phosphate; TG(10:0/a-15:0/a-25:0); Water

Steps
1. NADH + Dihydroxyacetone phosphate + Hydrogen Ion => NAD + Glycerol 3-phosphate; enzyme: Glycerol-3-phosphate dehydrogenase [NAD(+)], cytoplasmic (GPD1)
2. Decanoyl-CoA + Glycerol 3-phosphate => Coenzyme A + LPA(10:0/0:0); enzyme: Dihydroxyacetone phosphate acyltransferase (GNPAT)
3. Transport: LPA(10:0/0:0) [Mitochondrial Outer Membrane] => LPA(10:0/0:0) [Endoplasmic Reticulum Membrane]
4. Anteisopentadecanoyl-CoA + LPA(10:0/0:0) => Coenzyme A + PA(10:0/a-15:0); enzyme: 1-acyl-sn-glycerol-3-phosphate acyltransferase alpha (AGPAT1)
5. Water + PA(10:0/a-15:0) => DG(10:0/a-15:0/0:0) + Phosphate; enzyme: Lipin 1 (LPIN1)
6. DG(10:0/a-15:0/0:0) + Anteisopentacosanoyl-CoA => Coenzyme A + TG(10:0/a-15:0/a-25:0); enzyme: Diacylglycerol O-acyltransferase 1 (DGAT1)

Linked pathways
Glycolysis via Dihydroxyacetone phosphate

References
PMID 8944226